One subsystem of Leaf61 (apachecolab/GEM-Generation-Pipeline), a genome-scale metabolic model of an organism or community that the file does not name: 15 reactions and 19 genes.

reaction | equation | compartment | EC | gene rule | PMID
Acetyl-CoA C-acetyltransferase | 2 Acetyl-CoA <=> Acetoacetyl-CoA + Coenzyme A | cytosol | 2.3.1.9 | WP_056137853.1 or WP_056142479.1 or WP_056142885.1 or WP_056146934.1 | -
3 hydroxyacyl CoA dehydrogenase  acetoacetyl CoA | Acetoacetyl-CoA + H+ + Nicotinamide adenine dinucleotide - reduced <=> S 3 Hydroxybutyryl CoA + Nicotinamide adenine dinucleotide | cytosol | 1.1.1.35 | WP_056146932.1 | -
Anthranilate synthase | Chorismate + L-Glutamine => Anthranilate + L-Glutamate + H+ + Pyruvate | cytosol | 4.1.3.27 | WP_056141436.1 or WP_056147185.1 or (WP_056147185.1 and WP_056147187.1) | -
Anthranilate phosphoribosyltransferase | Anthranilate + 5-Phospho-alpha-D-ribose 1-diphosphate => Diphosphate + N-(5-Phospho-D-ribosyl)anthranilate | cytosol | 2.4.2.18 | WP_056141436.1 or WP_056147183.1 | -
Phosphoribosylanthranilate isomerase (irreversible) | N-(5-Phospho-D-ribosyl)anthranilate => 1-(2-Carboxyphenylamino)-1-deoxy-D-ribulose 5-phosphate | cytosol | 5.3.1.24 | WP_056140364.1 | -
Indole-3-glycerol-phosphate synthase | 1-(2-Carboxyphenylamino)-1-deoxy-D-ribulose 5-phosphate + H+ => C'-(3-Indolyl)-glycerol 3-phosphate + CO_2 + H_2O | cytosol | 4.1.1.48 | WP_056147180.1 | -
Tryptophan synthase (indoleglycerol phosphate) | C'-(3-Indolyl)-glycerol 3-phosphate + L-Serine => Glyceraldehyde 3-phosphate + H_2O + L-Tryptophan | cytosol | 4.2.1.20 | WP_056140359.1 or WP_056140361.1 | -
Aldehyde dehydrogenase (indole-3-acetaldehyde, NAD) | H_2O + Indole 3 acetaldehyde + Nicotinamide adenine dinucleotide => 2 H+ + Indole 3 acetate + Nicotinamide adenine dinucleotide - reduced | cytosol | 1.2.1.3 | WP_056137571.1 or WP_056142197.1 | -
Tryptophan transaminase | 2-Oxoglutarate + L-Tryptophan <=> L-Glutamate + Indolepyruvate | cytosol | 2.6.1.27 | WP_056137564.1 | -
Tryptophan synthase (indoleglycerol phosphate) | C'-(3-Indolyl)-glycerol 3-phosphate => Glyceraldehyde 3-phosphate + Indole | cytosol | 4.1.2.8, 4.2.1.20 | WP_056140359.1 or WP_056140361.1 | -
Tryptophan synthase (indole) | Indole + L-Serine => H_2O + L-Tryptophan | cytosol | 4.2.1.122, 4.2.1.20 | WP_056140361.1 | -
Anthranilate synthase 2 | Chorismate + Ammonium => Anthranilate + H_2O + H+ + Pyruvate | cytosol | 4.1.3.27 | WP_056147185.1 or (WP_056147185.1 and WP_056147187.1) | -
Glutaryl-CoA dehydrogenase (citosol) | Flavin adenine dinucleotide oxidized + Glutaryl-CoA mitochondria + H+ => Crotonoyl-CoA + CO_2 + Flavin adenine dinucleotide reduced | cytosol | 1.3.8.6, 1.3.99.7 | WP_056137977.1 | -
3-hydroxyacyl-CoA dehydrogenase (acetoacetyl-CoA) | (S)-3-Hydroxybutanoyl-CoA + Nicotinamide adenine dinucleotide => Acetoacetyl-CoA + H+ + Nicotinamide adenine dinucleotide - reduced | cytosol | 1.1.1.35 | WP_056139014.1 | -
3-hydroxyacyl-CoA dehydrogenase (3-oxooctadecanoyl-CoA) | (S)-3-Hydroxyoctadecanoyl-CoA + Nicotinamide adenine dinucleotide => 3-Oxooctadecanoyl-CoA + H+ + Nicotinamide adenine dinucleotide - reduced | cytosol | 1.1.1.35 | WP_056147194.1 | -

Subsystem: Tryptophan metabolism